AGORA2 Bacteroides ovatus CL02T12C04: Chondroitin sulfate degradation
Organism: Bacteroides ovatus CL02T12C04
7 reactions.

1. Chondroitin sulfate lyase ABC, CS_A, periplasmatic (CSABCASE_A_epp)
   chondroitin sulfate A (GalNAc4S-GlcA) proteoglycan + 2 Water => 2 Dimer GalNAc4S-GlcA + Not degradable product CSABCPASE_A/B, Gal4S-Gal-Xyl-L-Ser-protein  (periplasm)

2. chondro-4-sulfatase, periplasmatic (CS4TASEpp)
   Dimer GalNAc4S-GlcA + Water => Dimer GalNAc-GlcA + proton + sulfate  (periplasm)

3. beta-glucuronidase/ chondroitinase, periplasmatic (GLCAASEepp)
   Dimer GalNAc-GlcA + Water => N-acetyl-D-galactosamine + D-glucuronate  (periplasm)

4. Chondroitin sulfate lyase ABC, CS_B, periplasmatic (CSABCASE_B_epp)
   chondroitin sulfate B / dermatan sulfate (IdoA2S-GalNAc4S) proteoglycan + 2 Water => Dimer GalNAc4S-GlcA + Not degradable product CSABCPASE_A/B, Gal4S-Gal-Xyl-L-Ser-protein + Dimer GalNAc4S-IdoA2S  (periplasm)

5. chondro-4-sulfatase, periplasmatic (CS4TASE2pp)
   Dimer GalNAc4S-IdoA2S + Water => Dimer GalNAc-IdoA2S + proton + sulfate  (periplasm)

6. Chondroitin sulfate lyase ABC, CS_C, periplasmatic (CSABCASE_C_epp)
   chondroitin sulfate C (GalNAc6S-GlcA) proteoglycan + 2 Water => 2 Dimer GalNAc6S-GlcA + Not degradable product CSABCPASE_C, Gal6S-Gal-Xyl-L-Ser-protein  (periplasm)

7. chondro-6-sulfatase, periplasmatic (CS6TASEpp)
   Dimer GalNAc6S-GlcA + Water => Dimer GalNAc-GlcA + proton + sulfate  (periplasm)